Phospholipid Metabolism in Bacteroides thetaiotaomicron VPI-5482
Subsystem of modelJoint_HS_ALL_c400 (opencobra/cobratoolbox), a genome-scale metabolic model of Bacteroides thetaiotaomicron VPI-5482. It holds 6 reactions.

1. membrane 1-2-diacylglycerol composition based on http://www.biomedcentral.com/1752-0509/3/38
   14 SE12dgr140 + 76 SE12dgr160 + 4 SE12dgr161 + 2 SE12dgr180 + 3 SE12dgr181 <=> 2 SE12dgr2_ST  (compartment p)

2. membrane cardiolipin composition based on http://www.biomedcentral.com/1752-0509/3/38
   14 SEclpn140 + 76 SEclpn160 + 4 SEclpn161 + 2 SEclpn180 + 3 SEclpn181 <=> 2 SEclpn2_ST  (compartment p)

3. membrane phosphatidate composition based on http://www.biomedcentral.com/1752-0509/3/38
   14 SEpa140 + 76 SEpa160 + 4 SEpa161 + 2 SEpa180 + 3 SEpa181 <=> 2 SEpa2_ST  (compartment p)

4. membrane phosphatidylethanolamine composition based on http://www.biomedcentral.com/1752-0509/3/38
   76 SEpe160 + 4 SEpe161 + 14 SEpe140 + 2 SEpe180 + 3 SEpe181 <=> 2 SEpe2_ST  (compartment p)

5. membrane phosphatidylglycerol composition based on http://www.biomedcentral.com/1752-0509/3/38
   76 SEpg160 + 14 SEpg140 + 4 SEpg161 + 2 SEpg180 + 3 SEpg181 <=> 2 SEpg2_ST  (compartment p)

6. membrane phosphatidylserine composition based on http://www.biomedcentral.com/1752-0509/3/38
   14 SEps140 [cytosol] + 76 SEps160 [cytosol] + 4 SEps161 [cytosol] + 2 SEps180 [cytosol] + 3 SEps181 [cytosol] <=> 2 SEps2_ST [compartment p]